Taurine and hypotaurine metabolism in Escherichia coli ED1a
Subsystem of AGORA2 Escherichia coli ED1a, a genome-scale metabolic model of Escherichia coli ED1a, version 2.01. It holds 3 reactions and 9 genes.

1. 3-Sulfoalanine Carboxy-Lyase, EC 4.1.1.15, 4.1.1.29
   L-cysteate(1-) + H+ -> CO2 + Taurine  (cytosol)
   Genes: WP_000671169.1 or WP_000978666.1 or WP_001295380.1 or ECED1_RS17360

2. L-arginine:taurine amidinotransferase
   L-arginine + Taurine <-> Ornithine + Taurocyamine  (cytosol)
   Genes: ECED1_RS00040 or ECED1_RS14715 or ECED1_RS23460 or ECED1_RS03995

3. Hypotaurine:NAD+ Oxidoreductase
   H2O + Hypotaurine + NAD+ <-> H+ + NADH + Taurine  (cytosol)
   Genes: WP_000160797.1

Genes: WP_000671169.1, WP_000978666.1, WP_001295380.1, ECED1_RS17360, ECED1_RS00040, ECED1_RS14715, ECED1_RS23460, ECED1_RS03995, WP_000160797.1